One subsystem of AGORA 1.03 Mitsuokella jalaludinii DSM 13811, a genome-scale metabolic model of Mitsuokella jalaludinii DSM 13811: 13 reactions and 17 genes.

- Citrate + CoA + H+ <-> Acetyl-CoA + H2O + Oxaloacetate in the cytosol. Oxaloacetate synthase, reversible, encoded by g.241944.CDS.1184.
- (S)-malate(2-) + NAD+ <-> H+ + NADH + Oxaloacetate in the cytosol. Malate Dehydrogenase (EC 1.1.1.299, 1.1.1.37), encoded by g.241944.CDS.549 or g.241944.CDS.549.
- ITP(3-) + Oxaloacetate -> CO2 + IDP(3-) + Phosphoenolpyruvate in the cytosol. ITP oxaloacetate carboxy lyase adding ITP phosphoenolpyruvate forming, irreversible, encoded by g.241944.CDS.665.
- ATP + Oxaloacetate <-> ADP + CO2 + Phosphoenolpyruvate in the cytosol. phosphoenolpyruvate carboxykinase, encoded by g.241944.CDS.972.
- FADH2 + Ubiquinone-8 <-> FAD + Ubiquinol-8 in the cytosol. succinate dehyrdogenase, encoded by ((g.241944.CDS.253 or g.241944.CDS.13) and (g.241944.CDS.686 or g.241944.CDS.780)) or g.241944.CDS.574.
- Fumarate + Menaquinol 8 -> Menaquinone 8 + Succinate in the cytosol. fumarate reductase, encoded by (g.241944.CDS.686 or g.241944.CDS.780) or (unknown gene and g.241944.CDS.574 and unknown genes or ((g.241944.CDS.780 or g.241944.CDS.686) and (g.241944.CDS.253 or g.241944.CDS.13)).
- FAD + Succinate <-> FADH2 + Fumarate in the cytosol. succinate dehydrogenase (EC 1.3.5.1), encoded by (g.241944.CDS.13 or g.241944.CDS.253) and g.241944.CDS.574 and (g.241944.CDS.780 or g.241944.CDS.686).
- 2-Demethylmenaquinol 8 + Fumarate -> 2-Demethylmenaquinone 8 + Succinate in the cytosol. fumarate reductase (EC 1.3.99.1), encoded by (g.241944.CDS.686 or g.241944.CDS.780) or unknown genes and g.241944.CDS.574 and unknown gene) or ((g.241944.CDS.253 or g.241944.CDS.13) and (g.241944.CDS.686 or g.241944.CDS.780)).
- Ubiquinone-8 + Succinate -> Fumarate + Ubiquinol-8 in the cytosol. succinate dehydrogenase (irreversible), encoded by (g.241944.CDS.780 or g.241944.CDS.686) or unknown genes and g.241944.CDS.574 and unknown genes or ((g.241944.CDS.780 or g.241944.CDS.686) and (g.241944.CDS.13 or g.241944.CDS.253)).
- Fumarate + Ubiquinol-8 -> Ubiquinone-8 + Succinate in the cytosol. fumarate reductase, no gene assigned.
- ATP + CoA + Succinate <-> ADP + phosphate + Succinyl-CoA in the cytosol. succinyl-CoA synthetase (ADP-forming) (EC 6.2.1.5), encoded by g.241944.CDS.1688 and g.241944.CDS.1819.
- CO2 + Reduced ferredoxin + Succinyl-CoA <-> 2-Oxoglutarate + CoA + Oxidized ferredoxin + H+ in the cytosol. 2-oxoglutarate synthase (rev), encoded by g.241944.CDS.1151 or g.241944.CDS.1223 or g.241944.CDS.1321 or g.241944.CDS.961.
- Fumarate + H2O <-> (S)-malate(2-) in the cytosol. Fumarase (EC 4.2.1.2), encoded by g.241944.CDS.67 or g.241944.CDS.712.

Subsystem: Citric acid cycle